Achromobacter xylosoxidans GCF_001707485.1 (cristalzucsd/Achromobacter_xylosoxidans): Tyrosine, Tryptophan, and Phenylalanine Metabolism
Organism: Achromobacter xylosoxidans
22 reactions and 41 genes.
The model file names no subsystems; reactions are grouped by the subsystem or pathway that their identifiers have in BiGG, VMH, KEGG or MetaCyc, so a group may be only a fragment of its pathway.

reaction | equation | compartment | EC | gene rule | PMID
PHETA1: Phenylalanine transaminase | 2-Oxoglutarate + L-Phenylalanine <=> Phenylpyruvate + L-Glutamate | cytoplasm | 2.6.1.57, 2.6.1.5, 2.6.1.9, 2.6.1.1 | G_WP_068951104__46__1 [WP_068951104.1] or G_WP_059269250__46__1 [WP_059269250.1] or G_WP_063585091__46__1 [WP_063585091.1] or G_WP_171905016__46__1 [WP_171905016.1] or G_WP_068952308__46__1 [WP_068952308.1] or G_WP_068950255__46__1 [WP_068950255.1] or G_WP_068950255__46__1 [WP_068950255.1] or G_WP_068953620__46__1 [WP_068953620.1] or G_WP_068953420__46__1 [WP_068953420.1] or G_WP_068952422__46__1 [WP_068952422.1] or G_WP_068952514__46__1 [WP_068952514.1] or G_WP_238922835__46__1 [WP_238922835.1] or G_WP_238922835__46__1 [WP_238922835.1] or G_WP_054417857__46__1 [WP_054417857.1] or G_WP_068950222__46__1 [WP_068950222.1] or G_WP_049072339__46__1 [WP_049072339.1] or G_WP_049073186__46__1 [WP_049073186.1] or G_WP_059268901__46__1 [WP_059268901.1] or G_WP_068951409__46__1 [WP_068951409.1] | -
TYRTA: Tyrosine transaminase | 2-Oxoglutarate + L-Tyrosine <=> 3-(4-Hydroxyphenyl)pyruvate + L-Glutamate | cytoplasm | 2.6.1.57, 2.6.1.5, 2.6.1.9, 2.6.1.1 | G_WP_049073186__46__1 [WP_049073186.1] or I6I48_RS09730 [WP_006389008.1] | -
PPNDH: Prephenate dehydratase | H+ + Prephenate <=> Phenylpyruvate + H2O + CO2 | cytoplasm | 4.2.1.91, 4.2.1.51 | G_WP_253184351__46__1 [WP_253184351.1] | -
DDPA: 3-deoxy-D-arabino-heptulosonate 7-phosphate synthetase | Phosphoenolpyruvate + D-Erythrose 4-phosphate + H2O => Phosphate + 2-Dehydro-3-deoxy-D-arabino-heptonate 7-phosphate | cytoplasm | 2.5.1.54 | G_WP_049072502__46__1 [WP_049072502.1] or G_WP_068950139__46__1 [WP_068950139.1] | -
DHQS: 3-dehydroquinate synthase | 2-Dehydro-3-deoxy-D-arabino-heptonate 7-phosphate => Phosphate + 3-Dehydroquinate | cytoplasm | 4.2.3.4 | G_WP_059272862__46__1 [WP_059272862.1] | -
DHQTi: 3-dehydroquinate dehydratase, irreversible | 3-Dehydroquinate => 3-Dehydroshikimate + H2O | cytoplasm | 4.2.1.10 | G_WP_049071124__46__1 [WP_049071124.1] | -
SHK3Dr: Shikimate dehydrogenase | H+ + 3-Dehydroshikimate + NADPH <=> Shikimate + NADP+ | cytoplasm | 1.1.1.25, 1.1.1.282 | G_WP_059269251__46__1 [WP_059269251.1] or G_WP_059269251__46__1 [WP_059269251.1] or G_WP_049073031__46__1 [WP_049073031.1] or G_WP_049076569__46__1 [WP_049076569.1] | -
SHKK: Shikimate kinase | Shikimate + ATP => H+ + ADP + Shikimate 5-phosphate | cytoplasm | 2.7.1.71 | G_WP_049077210__46__1 [WP_049077210.1] | -
PSCVT: 3-phosphoshikimate 1-carboxyvinyltransferase | Phosphoenolpyruvate + Shikimate 5-phosphate <=> Phosphate + 5-O-(1-Carboxyvinyl)-3-phosphoshikimate | cytoplasm | 2.5.1.19 | G_WP_068950463__46__1 [WP_068950463.1] | -
CHORS: Chorismate synthase | 5-O-(1-Carboxyvinyl)-3-phosphoshikimate => Phosphate + Chorismate | cytoplasm | 4.2.3.5 | G_WP_049075116__46__1 [WP_049075116.1] | -
CHORM: Chorismate mutase | Chorismate => Prephenate | cytoplasm | 5.4.99.5 | G_WP_054416843__46__1 [WP_054416843.1] | -
PPND: Prephenate dehydrogenase | NAD+ + Prephenate => 3-(4-Hydroxyphenyl)pyruvate + NADH + CO2 | cytoplasm | 1.3.1.12 | G_WP_068950464__46__1 [WP_068950464.1] | -
ANS: Anthranilate synthase | Chorismate + L-Glutamine => H+ + L-Glutamate + Anthranilate + Pyruvate | cytoplasm | 4.1.3.27 | G_WP_068951401__46__1 [WP_068951401.1] and (trpE [WP_024067527.1] or trpE [WP_024067527.1] or trpE [WP_024067527.1]) | -
ANPRT: Anthranilate phosphoribosyltransferase | Anthranilate + 5-Phospho-alpha-D-ribose 1-diphosphate => N-(5-Phospho-D-ribosyl)anthranilate + Diphosphate | cytoplasm | 2.4.2.18 | G_WP_049070803__46__1 [WP_049070803.1] | -
PRAIi: Phosphoribosylanthranilate isomerase (irreversible) | N-(5-Phospho-D-ribosyl)anthranilate => 1-(2-Carboxyphenylamino)-1-deoxy-D-ribulose 5-phosphate | cytoplasm | 5.3.1.24 | G_WP_068950916__46__1 [WP_068950916.1] or G_WP_068950916__46__1 [WP_068950916.1] | -
IGPS: Indole-3-glycerol-phosphate synthase | H+ + 1-(2-Carboxyphenylamino)-1-deoxy-D-ribulose 5-phosphate => C'-(3-Indolyl)-glycerol 3-phosphate + H2O + CO2 | cytoplasm | 4.1.1.48 | G_WP_054419334__46__1 [WP_054419334.1] | -
TRPS3: Tryptophan synthase (indoleglycerol phosphate) | C'-(3-Indolyl)-glycerol 3-phosphate => Glyceraldehyde 3-phosphate + Indole | cytoplasm | 4.1.2.8, 4.2.1.20 | (G_WP_068951310__46__1 [WP_068951310.1] or G_WP_068949928__46__1 [WP_068949928.1]) and (G_WP_054419895__46__1 [WP_054419895.1] or G_WP_068951312__46__1 [WP_068951312.1]) | -
TRPAS2: Tryptophanase (L-tryptophan) | L-Tryptophan + H2O <=> Ammonium + Indole + Pyruvate | cytoplasm | 4.1.99.1 | G_WP_054501427__46__1 [WP_054501427.1] | -
TRPS2: Tryptophan synthase (indole) | L-Serine + Indole => L-Tryptophan + H2O | cytoplasm | 4.2.1.122, 4.2.1.20 | (G_WP_068949928__46__1 [WP_068949928.1] or G_WP_068951310__46__1 [WP_068951310.1]) and (G_WP_054419895__46__1 [WP_054419895.1] or G_WP_068951312__46__1 [WP_068951312.1]) | -
TRPS1: Tryptophan synthase (indoleglycerol phosphate) | L-Serine + C'-(3-Indolyl)-glycerol 3-phosphate => Glyceraldehyde 3-phosphate + L-Tryptophan + H2O | cytoplasm | 4.2.1.20 | (G_WP_068949928__46__1 [WP_068949928.1] or G_WP_068951310__46__1 [WP_068951310.1]) and (G_WP_054419895__46__1 [WP_054419895.1] or G_WP_068951312__46__1 [WP_068951312.1]) | -
QUINDH: Quinate dehydrogenase | NAD+ + Quinate => 2 H+ + 3-Dehydroquinate + NADH | cytoplasm | 1.1.1.24, 1.1.1.282 | G_WP_049076569__46__1 [WP_049076569.1] | -
QUINDHyi: Quinate dehydrogenase (NADP) | NADP+ + Quinate => 2 H+ + 3-Dehydroquinate + NADPH | cytoplasm | - | G_WP_049076569__46__1 [WP_049076569.1] | -

Genes: G_WP_059269251__46__1, G_WP_049073031__46__1, G_WP_049076569__46__1, G_WP_054501427__46__1, G_WP_068949928__46__1, G_WP_068951310__46__1, G_WP_054419895__46__1, G_WP_068951312__46__1, G_WP_068950463__46__1, G_WP_049070803__46__1, G_WP_049071124__46__1, G_WP_068951104__46__1, G_WP_059269250__46__1, G_WP_063585091__46__1, G_WP_171905016__46__1, G_WP_068952308__46__1, G_WP_068950255__46__1, G_WP_068953620__46__1, G_WP_068953420__46__1, G_WP_068952422__46__1, G_WP_068952514__46__1, G_WP_238922835__46__1, G_WP_054417857__46__1, G_WP_068950222__46__1, G_WP_049072339__46__1, G_WP_049073186__46__1, G_WP_059268901__46__1, G_WP_068951409__46__1, G_WP_068950464__46__1, G_WP_068950916__46__1, I6I48_RS09730, G_WP_049077210__46__1, G_WP_054416843__46__1, G_WP_049072502__46__1, G_WP_068950139__46__1, G_WP_054419334__46__1, G_WP_068951401__46__1, trpE, G_WP_059272862__46__1, G_WP_049075116__46__1, G_WP_253184351__46__1